Fluorobenzoate degradation in Salmonella enterica subsp enterica serovar Newport str Henan 3
Subsystem of AGORA2 Salmonella enterica subsp enterica serovar Newport str Henan 3, a genome-scale metabolic model of Salmonella enterica subsp enterica serovar Newport str Henan 3, version 2.01. It holds 3 reactions and 1 gene.

reaction | equation | compartment | EC | gene rule | PMID
3FCHDCOR: 3-fluorocyclohexadiene-cis,cis-1,2-diol-1-carboxylate:NAD+oxidoreductase (decarboxylating) | 3-Fluorocyclohexadiene-cis,cis-1,2-diol-1-carboxylate + NAD+ → 3-Fluorocatechol + CO2 + NADH | cytosol | - | WP_001749939.1 | -
4FCHDCOR: 4-fluorocyclohexadiene-cis,cis-1,2-diol-1-carboxylate:NAD+oxidoreductase (decarboxylating) | 4-Fluorocyclohexadiene-cis,cis-1,2-diol-1-carboxylate + NAD+ ⇌ 4-Fluorocatechol + CO2 + NADH | cytosol | - | WP_001749939.1 | -
5FCHDCOR: 5-Fluorocyclohexadiene-cis,cis-1,2-diol-1-carboxylate:NAD+oxidoreductase (decarboxylating) | 5-Fluorocyclohexadiene-cis,cis-1,2-diol-1-carboxylate + NAD+ ⇌ 4-Fluorocatechol + CO2 + NADH | cytosol | - | WP_001749939.1 | -